Benzoate degradation in Brucella canis HSK A52141
Subsystem of Path2Models BMID000000141122, a genome-scale metabolic model of Brucella canis HSK A52141. It holds 14 reactions and 37 genes.
The model assigns no subsystems; reactions are grouped by the KEGG pathway of their KEGG reaction, so a group may be only a fragment of its pathway. Arrows are two-way because the pipeline did not curate directions.

1. Acetyl-CoA:acetyl-CoA C-acetyltransferase, EC 2.3.1.16, 2.3.1.9
   CoA + acetoacetyl-CoA(4-) <=> 2 acetyl-CoA(4-)  (intracellular)
   Genes: BCA52141_I2367 or BCA52141_II0072 or BCA52141_II0551

2. acetaldehyde:NAD+ oxidoreductase (CoA-acetylating), EC 1.2.1.10
   H(+) + NADH(2-) + acetyl-CoA(4-) <=> CoA + acetaldehyde + NAD(+)  (intracellular)
   Genes: MetaCyc_GJV1_3004_MONOMER or MetaCyc_GJV1_3021_MONOMER or MetaCyc_GJV1_3109_MONOMER or MetaCyc_GJV1_3127_MONOMER or MetaCyc_GJV1_3168_MONOMER or MetaCyc_GJV1_858_MONOMER or MetaCyc_GJV1_864_MONOMER or MetaCyc_GJV1_1209_MONOMER

3. 4-hydroxybenzoate,NADH:oxygen oxidoreductase (3-hydroxylating), EC 1.14.13.33
   H2O + 3,4-dihydroxybenzoate + NAD(+) <=> H(+) + NADH(2-) + 4-hydroxybenzoate + dioxygen  (intracellular)
   Genes: BCA52141_II0265

4. 4-hydroxybenzoate,NADPH:oxygen oxidoreductase (3-hydroxylating), EC 1.14.13.2, 1.14.13.33
   H2O + 3,4-dihydroxybenzoate + NADP(+) <=> H(+) + 4-hydroxybenzoate + dioxygen + NADPH  (intracellular)
   Genes: BCA52141_II0265 or MetaCyc_GJV1_2340_MONOMER

5. Protocatechuate:oxygen 3,4-oxidoreductase (decyclizing), EC 1.13.11.3
   2 H(+) + 3-carboxy-cis,cis-muconate(3-) <=> 3,4-dihydroxybenzoate + dioxygen  (intracellular)
   Genes: BCA52141_II0259 or MetaCyc_GJV1_2336_MONOMER

6. 2-Hydroxymuconate semialdehyde:NAD+ 6-oxidoreductase, EC 1.2.1.-, 1.2.1.32, 1.2.1.85
   2-Hydroxymuconate semialdehyde + H2O + NAD(+) <=> H(+) + NADH(2-) + (3E)-2-oxohex-3-enedioate  (intracellular)
   Genes: MetaCyc_GJV1_3014_MONOMER

7. 4-Oxalocrotonate carboxy-lyase, EC 4.1.1.77
   H(+) + (3E)-2-oxohex-3-enedioate <=> CO(2) + 2-Hydroxy-2,4-pentadienoate  (intracellular)
   Genes: MetaCyc_GJV1_3018_MONOMER

8. 4-Carboxymuconolactone carboxy-lyase, EC 4.1.1.44
   H(+) + 2-(carboxylatomethyl)-5-oxo-2,5-dihydro-2-furoate(2-) <=> CO(2) + 5-oxo-4,5-dihydro-2-furylacetate  (intracellular)
   Genes: BCA52141_II0261 or MetaCyc_GJV1_2337_MONOMER

9. 4-carboxymethylbut-3-en-4-olide enol-lactonohydrolase, EC 3.1.1.24
   H2O + 5-oxo-4,5-dihydro-2-furylacetate <=> H(+) + 3-oxoadipate  (intracellular)
   Genes: BCA52141_II0262 or MetaCyc_GJV1_2338_MONOMER

10. Succinyl-CoA:3-oxoadipate CoA-transferase, EC 2.8.3.6
   3-oxoadipate + succinyl-CoA(5-) <=> 3-oxoadipyl-CoA(5-) + succinate(2-)  (intracellular)
   Genes: BCA52141_II0270 or BCA52141_II0271

11. Glutaconyl-1-CoA carboxy-lyase, EC 1.3.8.6, 4.1.1.70
   H(+) + trans-glutaconyl-CoA <=> CO(2) + crotonoyl-CoA(4-)  (intracellular)
   Genes: MetaCyc_GJV1_2169_MONOMER

12. (S)-3-Hydroxybutanoyl-CoA hydro-lyase, EC 4.2.1.-, 4.2.1.116, 4.2.1.17, 4.2.1.55
   H2O + crotonoyl-CoA(4-) <=> (S)-3-hydroxybutanoyl-CoA(4-)  (intracellular)
   Genes: BCA52141_I1702 or BCA52141_II0074 or MetaCyc_GJV1_2747_MONOMER or MetaCyc_GJV1_3097_MONOMER or MetaCyc_GJV1_324_MONOMER or MetaCyc_GJV1_665_MONOMER or MetaCyc_GJV1_1055_MONOMER or MetaCyc_GJV1_1071_MONOMER or MetaCyc_GJV1_1208_MONOMER

13. (S)-3-Hydroxybutanoyl-CoA:NADP+ oxidoreductase, EC 1.1.1.157, 1.1.1.35
   H(+) + acetoacetyl-CoA(4-) + NADPH <=> (S)-3-hydroxybutanoyl-CoA(4-) + NADP(+)  (intracellular)
   Genes: BCA52141_I2060 or BCA52141_II0886 or BCA52141_II1443 or BCA52141_II0074

14. 2-Carboxy-2,5-dihydro-5-oxofuran-2-acetate lyase (decyclizing), EC 5.5.1.2
   H(+) + 3-carboxy-cis,cis-muconate(3-) <=> 2-(carboxylatomethyl)-5-oxo-2,5-dihydro-2-furoate(2-)  (intracellular)
   Genes: MetaCyc_GJV1_237_MONOMER